One subsystem of KBase model GCF_000974425.1, a genome-scale metabolic model of Spirosoma radiotolerans: 3 reactions and 3 genes.
The model file names no subsystems; reactions are grouped by the subsystem or pathway that their identifiers have in BiGG, VMH, KEGG or MetaCyc, so a group may be only a fragment of its pathway.

reaction | equation | compartment | EC | gene rule | PMID
ATP:D-fructose-6-phosphate 1-phosphotransferase | ATP + D-fructose-6-phosphate ⇌ ADP + H+ + D-fructose-1,6-bisphosphate | cytosol | 2.7.1.11 | SD10_RS02465 | -
D-fructose-1,6-bisphosphate D-glyceraldehyde-3-phosphate-lyase (glycerone-phosphate-forming) | D-fructose-1,6-bisphosphate ⇌ Glycerone-phosphate + Glyceraldehyde3-phosphate | cytosol | 4.1.2.13 | SD10_RS04630 | -
(2R)-O-phospho-3-sulfolactate sulfo-lyase | Phosphoenolpyruvate + Sulfite → (2R)-Phosphosulfolactate | cytosol | 4.4.1.19 | SD10_RS06655 | -

Subsystem: Methane metabolism